yatein biosynthesis II in an organism or community that the file does not name
Subsystem of Generated from BioCyc Pathway/Genome Database (bernardnguyen/RetSynth), a genome-scale metabolic model of an organism or community that the file does not name. It holds 4 reactions and 1 gene.

1. matairesinol hydroxylase (RXN-16340), EC 1.14.13.-
   (-)-matairesinol + NADPH + H+ + oxygen => (-)-thujaplicatin + NADP+ + H2O  (CCO-CYTOSOL)

2. RXN-16341
   (-)-thujaplicatin + S-adenosyl-L-methionine => 5-O-methylthujaplicatin + S-adenosyl-L-homocysteine + H+  (CCO-CYTOSOL)
   Genes: G-43872

3. 5-O-methylthujaplicatin O-methyltransferase (RXN-16342), EC 2.1.1.-
   5-O-methylthujaplicatin + S-adenosyl-L-methionine => O4,O5--dimethylthujaplicatin + S-adenosyl-L-homocysteine + H+  (CCO-CYTOSOL)

4. yatein synthase (RXN-16343), EC 1.14.21.-
   O4,O5--dimethylthujaplicatin + oxygen + NADPH + H+ => (-)-yatein + NADP+ + 2 H2O  (CCO-CYTOSOL)